Tyrosine, Tryptophan, and Phenylalanine Metabolism in Marinobacter adhaerens HP15
Subsystem of Marinobacter-adhaerens-HP15-M9 (27410/course-materials), a genome-scale metabolic model of Marinobacter adhaerens HP15. It holds 19 reactions and 26 genes.
The model file names no subsystems; reactions are grouped by the subsystem or pathway that their identifiers have in BiGG, VMH, KEGG or MetaCyc, so a group may be only a fragment of its pathway.

1. 3-deoxy-D-arabino-heptulosonate 7-phosphate synthetase (DDPA), EC 2.5.1.54
   D-Erythrose 4-phosphate + H2O + Phosphoenolpyruvate → 2-Dehydro-3-deoxy-D-arabino-heptonate 7-phosphate + Phosphate  (cytosol)
   Genes: KQ249_RS13205 [WP_008171726_1] or KQ249_RS15365 [WP_014577564_1] or WP_169702231.1

2. 3-dehydroquinate synthase (DHQS), EC 4.2.3.4
   2-Dehydro-3-deoxy-D-arabino-heptonate 7-phosphate → 3-Dehydroquinate + Phosphate  (cytosol)
   Genes: aroB [WP_014576032_1]

3. 3-dehydroquinate dehydratase, irreversible (DHQTi), EC 4.2.1.10
   3-Dehydroquinate → 3-Dehydroshikimate + H2O  (cytosol)
   Genes: aroQ [WP_041645657_1]

4. Shikimate dehydrogenase (SHK3Dr), EC 1.1.1.282
   3-Dehydroshikimate + H+ + NADPH ⇌ NADP+ + Shikimate  (cytosol)
   Genes: aroE [WP_014578880_1]

5. Shikimate kinase (SHKK), EC 2.7.1.71
   ATP + Shikimate → ADP + H+ + Shikimate 5-phosphate  (cytosol)
   Genes: aroK [WP_008170790_1] or KQ249_RS17490 [WP_014577950_1]

6. 3-phosphoshikimate 1-carboxyvinyltransferase (PSCVT), EC 2.5.1.19
   Phosphoenolpyruvate + Shikimate 5-phosphate ⇌ 5-O-(1-Carboxyvinyl)-3-phosphoshikimate + Phosphate  (cytosol)
   Genes: KQ249_RS10975 [WP_014576792_1]

7. Chorismate synthase (CHORS), EC 4.2.3.5
   5-O-(1-Carboxyvinyl)-3-phosphoshikimate → Chorismate + Phosphate  (cytosol)
   Genes: aroC [WP_014577195_1]

8. Anthranilate synthase (ANS), EC 4.1.3.27
   Chorismate + L-Glutamine → Anthranilate + L-Glutamate + H+ + Pyruvate  (cytosol)
   Genes: KQ249_RS15810 [WP_008177443_1] or (KQ249_RS20440 [WP_008173393_1] and trpE [WP_041646392_1])

9. Anthranilate phosphoribosyltransferase (ANPRT), EC 2.4.2.18
   Anthranilate + 5-Phospho-alpha-D-ribose 1-diphosphate → Diphosphate + N-(5-Phospho-D-ribosyl)anthranilate  (cytosol)
   Genes: trpD [WP_014578487_1]

10. Phosphoribosylanthranilate isomerase (irreversible) (PRAIi), EC 5.3.1.24
   N-(5-Phospho-D-ribosyl)anthranilate → 1-(2-Carboxyphenylamino)-1-deoxy-D-ribulose 5-phosphate  (cytosol)
   Genes: KQ249_RS13275 [WP_014577185_1]

11. Indole-3-glycerol-phosphate synthase (IGPS), EC 4.1.1.48
   1-(2-Carboxyphenylamino)-1-deoxy-D-ribulose 5-phosphate + H+ → C'-(3-Indolyl)-glycerol 3-phosphate + CO2 + H2O  (cytosol)
   Genes: trpC [WP_014578488_1]

12. Tryptophan synthase (indoleglycerol phosphate) (TRPS1), EC 4.2.1.20
   C'-(3-Indolyl)-glycerol 3-phosphate + L-Serine → Glyceraldehyde 3-phosphate + H2O + L-Tryptophan  (cytosol)
   Genes: (trpA [WP_008171746_1] and KQ249_RS18785 [WP_014578188_1]) or (trpA [WP_008171746_1] and WP_039881903.1)

13. Tryptophan synthase (indoleglycerol phosphate) (TRPS3), EC 4.2.1.20
   C'-(3-Indolyl)-glycerol 3-phosphate → Glyceraldehyde 3-phosphate + Indole  (cytosol)
   Genes: trpA [WP_008171746_1]

14. Tryptophan synthase (indole) (TRPS2), EC 4.2.1.20
   Indole + L-Serine → H2O + L-Tryptophan  (cytosol)
   Genes: WP_039881903.1

15. Phenylalanine transaminase (PHETA1), EC 2.6.1.9
   2-Oxoglutarate + L-Phenylalanine ⇌ L-Glutamate + Phenylpyruvate  (cytosol)
   Genes: KQ249_RS06305 [WP_008170880_1] or KQ249_RS08210 [WP_008176120_1] or KQ249_RS08435 [WP_014576347_1] or hisC [WP_014576791_1] or KQ249_RS11015 [WP_014576796_1] or pdxR [WP_014578023_1]

16. Tyrosine transaminase (TYRTA), EC 2.6.1.1, 2.6.1.5, 2.6.1.57
   2-Oxoglutarate + L-Tyrosine ⇌ 3-(4-Hydroxyphenyl)pyruvate + L-Glutamate  (cytosol)
   Genes: KQ249_RS08210 [WP_008176120_1] or KQ249_RS08435 [WP_014576347_1] or hisC [WP_014576791_1] or KQ249_RS11015 [WP_014576796_1] or pdxR [WP_014578023_1]

17. Chorismate mutase (CHORM), EC 5.4.99.5
   Chorismate → Prephenate  (cytosol)
   Genes: pheA [WP_008172067_1] or KQ249_RS15365 [WP_014577564_1]

18. Prephenate dehydrogenase (PPND), EC 1.3.1.12
   NAD+ + Prephenate → 3-(4-Hydroxyphenyl)pyruvate + CO2 + NADH  (cytosol)
   Genes: KQ249_RS10975 [WP_014576792_1]

19. Prephenate dehydratase (PPNDH), EC 4.2.1.91
   H+ + Prephenate → CO2 + H2O + Phenylpyruvate  (cytosol)
   Genes: pheA [WP_008172067_1]

Genes: trpD, KQ249_RS15810, KQ249_RS20440, trpE, pheA, KQ249_RS15365, aroC, KQ249_RS13205, WP_169702231.1, aroB, aroQ, trpC, KQ249_RS06305, KQ249_RS08210, KQ249_RS08435, hisC, KQ249_RS11015, pdxR, KQ249_RS10975, KQ249_RS13275, aroE, aroK, KQ249_RS17490, trpA, KQ249_RS18785, WP_039881903.1